Methylglyoxal Metabolism in an organism or community that the file does not name
Subsystem of iEcSMS35_1347 (pascalaldo/bigg_models_data), a genome-scale metabolic model of an organism or community that the file does not name. It holds 9 reactions and 8 genes.
The model file names no subsystems; reactions are grouped by the subsystem or pathway that their identifiers have in BiGG, VMH, KEGG or MetaCyc, so a group may be only a fragment of its pathway.

- Aminoacetone + H2O + O2 -> Hydrogen peroxide + Methylglyoxal + Ammonium in the cytosol. Aminoacetone:oxygen oxidoreductase(deaminating)(flavin-containing) (EC 1.4.3.21, 1.4.3.4, 1.4.3.6), no gene assigned.
- H+ + Methylglyoxal + NADPH -> Acetol + NADP+ in the cytosol. aldose reductase (methylglyoxal) (EC 1.1.1, 1.1.1.-), encoded by EcSMS35_3297 or EcSMS35_0222 or EcSMS35_1410 or EcSMS35_3287.
- H2O + Methylglyoxal -> H+ + D-Lactate in the cytosol. glyoxalase III (EC 4.2.1.130), no gene assigned.
- H+ + Methylglyoxal + NADH -> D-Lactaldehyde + NAD+ in the cytosol. D-Lactaldehyde:NAD+ 1-oxidoreductase (EC 1.1.1.78, 1.1.1.79), encoded by EcSMS35_4393.
- H+ + D-Lactaldehyde + NADH <-> (R)-Propane-1,2-diol + NAD+ in the cytosol. lacaldehyde reductase (R-propane-1,2-diol forming) (EC 1.1.1.77), no gene assigned.
- H+ + Methylglyoxal + NADPH -> L-Lactaldehyde + NADP+ in the cytosol. L-Lactaldehyde:NADP+ 1-oxidoreductase (EC 1.1.1.283, 1.2.1.49), no gene assigned.
- Reduced glutathione + Methylglyoxal -> (R)-S-Lactoylglutathione in the cytosol. lactoylglutathione lyase (EC 4.4.1.5), encoded by EcSMS35_1547.
- H2O + (R)-S-Lactoylglutathione -> Reduced glutathione + H+ + D-Lactate in the cytosol. hydroxyacylglutathione hydrolase (EC 3.1.2.6), encoded by EcSMS35_0226.
- Dihydroxyacetone phosphate -> Methylglyoxal + Phosphate in the cytosol. methylglyoxal synthase (EC 4.2.3.3), encoded by EcSMS35_2156.

Genes: EcSMS35_3297, EcSMS35_0222, EcSMS35_1410, EcSMS35_3287, EcSMS35_0226, EcSMS35_4393, EcSMS35_1547, EcSMS35_2156